Pathway: Propanoate metabolism - Prochlorococcus marinus MIT 9215
KEGG pathway pmh00640
Organism: Prochlorococcus marinus MIT 9215 (Prokaryotes > Bacteria > Cyanobacteriota > Prochlorococcus)
Derived from the reference map by orthology, which does not show that the pathway is active here.
Class: Metabolism > Carbohydrate metabolism

## Reactions
- Oxaloacetate + Propanoyl-CoA <=> 2-Methylcitrate. 2-Methylcitrate + CoA <=> Propanoyl-CoA + Oxaloacetate + H2O (R00931, EC 2.3.3.5). Catalysed by 2-methylcitrate synthase: gltA (P9215_01791).
- (Z)-But-2-ene-1,2,3-tricarboxylate <=> (2S,3R)-3-Hydroxybutane-1,2,3-tricarboxylate. (2S,3R)-3-Hydroxybutane-1,2,3-tricarboxylate <=> (Z)-But-2-ene-1,2,3-tricarboxylate + H2O (R04425, EC 4.2.1.99). Catalysed by aconitate hydratase 2 / 2-methylisocitrate dehydratase: acnB (P9215_19731).
- Propanoyl-CoA <=> Propionyladenylate. Propionyladenylate + CoA <=> AMP + Propanoyl-CoA (R00926, EC 6.2.1.1). Catalysed by acetyl-CoA synthetase: acs (P9215_07011).
- Propionyladenylate <=> Propanoate. ATP + Propanoate <=> Diphosphate + Propionyladenylate (R01354, EC 6.2.1.1). Catalysed by acetyl-CoA synthetase: acs.
- Enzyme N6-(dihydrolipoyl)lysine => Enzyme N6-(lipoyl)lysine. Enzyme N6-(dihydrolipoyl)lysine + NAD+ <=> Enzyme N6-(lipoyl)lysine + NADH + H+ (R07618, EC 1.8.1.4). Catalysed by dihydrolipoyl dehydrogenase: lpd (P9215_15261).
- Acetyl-CoA => Malonyl-CoA. ATP + Acetyl-CoA + HCO3- <=> ADP + Orthophosphate + Malonyl-CoA (R00742, EC 6.4.1.2). Catalysed by acetyl-CoA carboxylase, biotin carboxylase subunit: accC (P9215_00721); acetyl-CoA carboxylase carboxyl transferase subunit alpha: accA (P9215_06151); acetyl-CoA carboxylase carboxyl transferase subunit beta: accD (P9215_08791); acetyl-CoA carboxylase biotin carboxyl carrier protein: accB (P9215_00261).
